AGORA2 Pseudomonas putida TRO1, a genome-scale metabolic model of Pseudomonas putida TRO1: subsystems with one or two reactions
Reactions are grouped by the subsystem they have in other AGORA2 strains.

Polycyclic aromatic hydrocarbon degradation
1. Salicylate hydroxylase (EC 1.14.13.1)
   1-Hydroxy-2-naphthoate + 2 H+ + NADH + O2 => 1,2-Naphthalenediol + CO2 + H2O + NAD+  (cytoplasm)
   Genes: C206_RS25620
2. salicylate,NADH:oxygen oxidoreductase (1-hydroxylating, decarboxylating), EC 1.14.13.1
   H+ + NADH + O2 + Salicylic acid, o-Hydroxybenzoic acid => Catechol + CO2 + H2O + NAD+  (cytoplasm)
   Genes: C206_RS25620

Carbon fixation pathways in prokaryotes
1. 3-Hydroxypropionyl-CoA hydro-lyase
   3-hydroxypropanoyl-CoA(4-) <=> H2O + acryloyl-CoA(4-)  (cytoplasm)
   Genes: C206_RS04530 or C206_RS17125 or C206_RS17095 or C206_RS24130

Phosphonate and phosphinate metabolism
1. 2 aminoethylphosphonate pyruvate transaminase, EC 2.6.1.37
   (2-Aminoethyl)phosphonate + Pyruvate => L-alanine + Phosphonoacetaldehyde  (cytoplasm)
   Genes: C206_RS24895

Aminobenzoate degradation
1. Acylamide aminohydrolase, EC 3.5.1.4
   Benzamide + H2O => benzoate + Ammonium  (cytoplasm)
   Genes: C206_RS14635 or C206_RS20740 or C206_RS15800

Transport, extracellular
1. Benzamide diffusion extracellular to periplasm
   Benzamide [extracellular] <=> Benzamide [periplasm]
2. Indole-3-pyruvate decarboxylase, EC 4.1.1.43, 4.1.1.74
   H+ + Indolepyruvate <=> CO2 + indol-3-ylacetaldehyde  (cytoplasm)
   Genes: C206_RS07145

Nucleotide sugar metabolism
1. Glucose-1-Phosphate Thymidylyltransferase, EC 2.7.7.24
   dTTP + D-Glucose 1-phosphate + H+ => dTDP-glucose(2-) + Diphosphate  (cytoplasm)
   Genes: C206_RS25040
2. DTDPglucose 4, 6-Dehydratase, EC 4.2.1.46
   dTDP-glucose(2-) => dTDP-4-dehydro-6-deoxy-alpha-D-glucose(2-) + H2O  (cytoplasm)
   Genes: C206_RS25030 or C206_RS19575

Galactose metabolism
1. UTP-Glucose-1-Phosphate Uridylyltransferase, EC 2.7.7.9
   D-Glucose 1-phosphate + H+ + UTP <=> Diphosphate + UDPglucose  (cytoplasm)
   Genes: C206_RS18505
2. UDPglucose 4-Epimerase, EC 5.1.3.2
   UDPglucose <=> UDP-D-galactose(2-)  (cytoplasm)
   Genes: C206_RS15675 or C206_RS28565 or C206_RS21825

Vitamin C metabolism
1. D-Glucuronolactone:NAD+ Oxidoreductase, EC 1.2.1.3
   D-glucurono-6,3-lactone + 2 H2O + NAD+ => D-glucarate(2-) + 3 H+ + NADH  (cytoplasm)
   Genes: C206_RS07280

tRNA Charging
1. glutamyl-tRNA reductase, EC 1.2.1.70
   L-Glutamyl-tRNA(Glu) + H+ + NADPH => L-Glutamate 1-semialdehyde + NADP+ + tRNA (Glu)  (cytoplasm)
   Genes: C206_RS12030
2. Glutamyl-tRNA synthetase, EC 6.1.1.17
   ATP + L-glutamate + tRNA (Glu) => AMP + L-Glutamyl-tRNA(Glu) + Diphosphate  (cytoplasm)
   Genes: C206_RS25310

Miscellaneous
1. Carboxylic Acid Dissociation, EC 4.2.1.1
   CO2 + H2O <=> H+ + Bicarbonate  (cytoplasm)
   Genes: C206_RS05945

Selenoamino acid metabolism
1. Cystathionine Gamma-Lyase, EC 4.4.1.1
   H2O + selenomethionine <=> 2-Oxobutanoate + Methaneselenol + Ammonium  (cytoplasm)
   Genes: 1227924.3.1916.peg
2. Selenophosphate Synthase, EC 2.7.9.3
   ATP + H2O + Selenide => AMP + phosphate + Selenophosphate  (cytoplasm)
   Genes: C206_RS16200

Biosynthesis of siderophore group nonribosomal peptides
1. isochorismatase, EC 3.3.2.1
   H2O + Isochorismate => 2,3-Dihydro-2,3-dihydroxybenzoate + Pyruvate  (cytoplasm)
   Genes: C206_RS23850 or C206_RS18575 or C206_RS24630

Aminophosphonate metabolism
1. phosphonoacetaldehyde hydrolase, EC 3.11.1.1
   H2O + Phosphonoacetaldehyde => Acetaldehyde + phosphate  (cytoplasm)
   Genes: C206_RS24900

Oxidative phosphorylation
1. Inorganic Diphosphatase, EC 3.6.1.1
   H2O + Diphosphate => H+ + 2 phosphate  (cytoplasm)
   Genes: C206_RS23155

Others
1. NADPH protein-disulfide oxidoreductase
   NADP+ + Protein dithiol <=> H+ + NADPH + Protein disulfide  (cytoplasm)
   Genes: C206_RS16900 or C206_RS23040
2. Peptide-methionine thioredoxin-disulfide S-oxidoreductase
   H2O + Peptide-L-methionine + Oxidized thioredoxin <=> Peptide-L-methionine (R)-S-oxide + Reduced thioredoxin  (cytoplasm)
   Genes: C206_RS12400

Lipoate metabolism
1. RE1944, EC 2.3.1.65
   ATP + Lipoate <=> lipoyl-AMP(1-) + Diphosphate  (cytoplasm)
   Genes: C206_RS03745